methylerythritol phosphate pathway I in an organism or community that the file does not name
Subsystem of output_orthofinder_from_HS (PaulineGHG/aucomana), a genome-scale metabolic model of an organism or community that the file does not name. It holds 8 reactions and 7 genes.

- H+ + 2-C-methyl-D-erythritol 4-phosphate + CTP -> 4-(cytidine 5'-diphospho)-2-C-methyl-D-erythritol + diphosphate in the cytosol. 2-C-methyl-D-erythritol 4-phosphate cytidylyltransferase, encoded by SF2770.
- 4-(cytidine 5'-diphospho)-2-C-methyl-D-erythritol + ATP -> H+ + 2-phospho-4-(cytidine 5'-diphospho)-2-C-methyl-D-erythritol + ADP in the cytosol. 4-diphosphocytidyl-2C-methyl-D-erythritol kinase, encoded by SF1211.
- 2-phospho-4-(cytidine 5'-diphospho)-2-C-methyl-D-erythritol -> 2-C-methyl-D-erythritol-2,4-cyclodiphosphate + CMP in the cytosol. 2C-methyl-D-erythritol 2,4-cyclodiphosphate synthase, encoded by SF2769.
- 2-C-methyl-D-erythritol 4-phosphate + NADP+ <-> 1-deoxy-D-xylulose 5-phosphate + NADPH + H+ in the cytosol. 1-deoxy-D-xylulose 5-phosphate reductoisomerase, encoded by SF0163.
- H+ + pyruvate + D-glyceraldehyde 3-phosphate -> 1-deoxy-D-xylulose 5-phosphate + CO2 in the cytosol. 1-deoxy-D-xylulose-5-phosphate synthase, encoded by SF0357.
- (E)-4-hydroxy-3-methylbut-2-en-1-yl diphosphate + 2 a reduced ferredoxin [iron-sulfur] cluster + 2 H+ -> isopentenyl diphosphate + 2 an oxidized ferredoxin [iron-sulfur] cluster + H2O in the cytosol. 4-hydroxy-3-methylbut-2-enyl diphosphate reductase, encoded by SF0026.
- isopentenyl diphosphate <-> prenyl diphosphate in the cytosol. isopentenyl-diphosphate delta-isomerase, type 1, encoded by SF2875.
- (E)-4-hydroxy-3-methylbut-2-en-1-yl diphosphate + 2 a reduced ferredoxin [iron-sulfur] cluster + 2 H+ -> prenyl diphosphate + 2 an oxidized ferredoxin [iron-sulfur] cluster + H2O in the cytosol. 4-hydroxy-3-methylbut-2-enyl diphosphate reductase, encoded by SF0026.

Genes: SF1211, SF2770, SF0163, SF0357, SF2875, SF0026, SF2769